One subsystem of allOutput (diCenzo-GC/S_meliloti_pSymA_swapping), a genome-scale metabolic model of an organism or community that the file does not name: 5 reactions and 13 genes.
The model file names no subsystems; reactions are grouped by the subsystem or pathway that their identifiers have in BiGG, VMH, KEGG or MetaCyc, so a group may be only a fragment of its pathway.

- Glyceraldehyde3-phosphate + D-fructose-6-phosphate <=> D-Xylulose5-phosphate + D-Erythrose4-phosphate in the cytosol. D-Fructose 6-phosphate:D-glyceraldehyde-3-phosphate glycolaldehyde (EC 2.2.1.1), encoded by (smc03978 or smb20200 or smc02342) or smc00269 or smc00270.
- Sedoheptulose 1,7-bisphosphate <=> Glycerone-phosphate + D-Erythrose4-phosphate in the cytosol. Sedoheptulose 1,7-bisphosphate D-glyceraldehyde-3-phosphate-lyase (EC 4.1.2.-, 4.1.2.13), encoded by (smb21192 or smb20199) or smc03983.
- ATP + D-Ribulose5-phosphate <=> ADP + D-Ribulose 1,5-bisphosphate in the cytosol. ATP:D-ribulose-5-phosphate 1-phosphotransferase (EC 2.7.1.19), encoded by smb20201.
- CO2 + H2O + D-Ribulose 1,5-bisphosphate <=> 2 H+ + 2 3-Phosphoglycerate in the cytosol. D-Ribulose 1,5-bisphosphate carboxy-lyase (dimerizing) (EC 4.1.1.39), encoded by smb20197 or smb20198.
- H+ + Phosphate + D-fructose-6-phosphate => Acetylphosphate + H2O + D-Erythrose4-phosphate in the cytosol. D-Fructose-6-phosphate D-erythrose-4-phosphate-lyase (EC 4.1.2.22), encoded by sma1084 or smc04146.

Genes: smb20197, smb20198, smc03978, smb20200, smc02342, smc00269, smc00270, smb21192, smb20199, smc03983, smb20201, sma1084, smc04146

Subsystem: Carbon fixation in photosynthetic organisms